One subsystem of Th17_Cell_SpecificModel (HelikarLab/COMO), a genome-scale metabolic model of Homo sapiens: 4 reactions and 4 genes.

- Diphosphate + Trans,Trans,Cis-Geranylgeranyl Diphosphate ⇌ Dimethylallyl Diphosphate + Farnesyl Diphosphate in the cytoplasm. (2E, 6E)-Farnesyl Diphosphate Synthase (EC 2.5.1.10), encoded by GGPS1 or FDPS.
- Dehydrodolichol Diphosphate, Human Liver Homolog + 20 Proton → Dolichol Diphosphate, Human Liver Homolog in the cytoplasm. HMR 7255, no gene assigned.
- 0.1 Dolichol Diphosphate, Human Liver Homolog + Water → 0.1 Dolichyl Phosphate + Proton + Orthophosphate in the cytoplasm. Dolichyl-Diphosphate Phosphohydrolase (EC 3.6.1.43), encoded by DOLPP1.
- 0.1 Dolichyl Phosphate + Uridine-5'-Diphosphate-Glucose → 0.1 Dolichyl Beta-D-Glucosyl Phosphate, Human Liver Homolog + Uridine Diphosphate in the endoplasmic_reticulum. UDPglucose:Dolichyl-Phosphate Beta-D-Glucosyltransferase (EC 2.4.1.117), encoded by ALG5.

Genes: GGPS1, FDPS, DOLPP1, ALG5

Subsystem: N-glycan metabolism